Pathway: Degradation of aromatic compounds - Ficedula albicollis (collared flycatcher)
KEGG pathway fab01220
Organism: Ficedula albicollis (collared flycatcher) (Eukaryotes > Animals > Birds > Passeriformes)
The steps and any description are KEGG's general ones. This genome's genes are matched to them by orthology.
Class: Pathway map

## Reactions
epsilon-Caprolactone => 6-Hydroxyhexanoic acid. epsilon-Caprolactone + H2O <=> 6-Hydroxyhexanoic acid (R03751, EC 3.1.1.17). Catalysed by gluconolactonase: 101812933, 101813135.
6-Hydroxyhexanoic acid => Adipate semialdehyde. 6-Hydroxyhexanoic acid + NADP+ <=> Adipate semialdehyde + NADPH + H+ (R05231, EC 1.1.1.2). Catalysed by alcohol dehydrogenase (NADP+): AKR1A1 (101814677).
1-Hydroxymethylnaphthalene => 1-Naphthaldehyde. 1-Hydroxymethylnaphthalene + NAD+ <=> 1-Naphthaldehyde + NADH + H+ (R06917, EC 1.1.1.1). Catalysed by S-(hydroxymethyl)glutathione dehydrogenase / alcohol dehydrogenase: ADH5 (101819625).
(2-Naphthyl)methanol => 2-Naphthaldehyde. (2-Naphthyl)methanol + NAD+ <=> 2-Naphthaldehyde + NADH + H+ (R06927, EC 1.1.1.1). Catalysed by S-(hydroxymethyl)glutathione dehydrogenase / alcohol dehydrogenase: ADH5.
